A KEGG organism pathway
Organism: Caulobacter sp. ErkDOM-YI (Prokaryotes > Bacteria > Alphaproteobacteria > Caulobacter)
Genes are placed on KEGG's reference pathway by orthology. The organism may not use every step.
Only part of this genome's gene assignments is listed here.

[Reactions]
  L-Asparagine => L-Aspartate. L-Asparagine + H2O <=> L-Aspartate + Ammonia (R00485, EC 3.5.1.1). Catalysed by L-asparaginase / beta-aspartyl-peptidase: ACN2C6_00205.

The pathway described above: Cyanoamino acid metabolism - Caulobacter sp. ErkDOM-YI
KEGG pathway caue00460
Class: Metabolism > Metabolism of other amino acids
